Propanoate metabolism in Polaromonas naphthalenivorans (strain CJ2)
Subsystem of Path2Models BMID000000141582, a genome-scale metabolic model of Polaromonas naphthalenivorans (strain CJ2). It holds 25 reactions and 52 genes.
The model assigns no subsystems; reactions are grouped by the KEGG pathway of their KEGG reaction, so a group may be only a fragment of its pathway. Arrows are two-way because the pipeline did not curate directions.

1. Acetyl-CoA:acetyl-CoA C-acetyltransferase, EC 2.3.1.16, 2.3.1.9
   CoA + acetoacetyl-CoA(4-) <-> 2 acetyl-CoA(4-)  (intracellular)
   Genes: Pnap_0060 or Pnap_0458 or Pnap_0797 or Pnap_0867 or Pnap_1159 or Pnap_1843 or Pnap_2136 or Pnap_2804
   KEGG R00238

2. malonyl-CoA carboxy-lyase (acetyl-CoA-forming), EC 4.1.1.9
   H(+) + malonyl-CoA(5-) <-> CO(2) + acetyl-CoA(4-)  (intracellular)
   Genes: Pnap_2873
   KEGG R00233

3. 3-Oxopropanoate:NAD+ oxidoreductase (decarboxylating, CoA-acetylating), EC 1.2.1.-, 1.2.1.18, 1.2.1.27
   CoA + 3-oxopropanoate + NAD(+) <-> NADH(2-) + CO(2) + acetyl-CoA(4-)  (intracellular)
   Genes: Pnap_3801 or MetaCyc_GJ8X_3856_MONOMER
   KEGG R00705

4. 3-Oxopropanoate:NADP+ oxidoreductase (decarboxylating, CoA-acetylating), EC 1.2.1.-, 1.2.1.18
   CO(2) + acetyl-CoA(4-) + NADPH <-> CoA + 3-oxopropanoate + NADP(+)  (intracellular)
   Genes: Pnap_3801
   KEGG R00706

5. L-Alanine:3-oxopropanoate aminotransferase, EC 2.6.1.18
   3-oxopropanoate + L-alanine zwitterion <-> beta-alanine zwitterion + pyruvate  (intracellular)
   Genes: Pnap_4039 or Pnap_2630 or MetaCyc_GJ8X_4094_MONOMER
   KEGG R00907

6. beta-alanine:2-oxoglutarate aminotransferase, EC 2.6.1.19, 2.6.1.55
   3-oxopropanoate + L-glutamate <-> beta-alanine zwitterion + 2-oxoglutarate  (intracellular)
   Genes: Pnap_2630 or Pnap_4039 or MetaCyc_GJ8X_2666_MONOMER
   KEGG R00908

7. 3-oxopropanoate:NADP+ oxidoreductase (CoA-malonylating), EC 1.2.1.-, 1.2.1.18, 1.2.1.75
   H(+) + malonyl-CoA(5-) + NADPH <-> CoA + 3-oxopropanoate + NADP(+)  (intracellular)
   Genes: Pnap_3801
   KEGG R00740

8. 3-hydroxypropanoate:NAD+ oxidoreductase, EC 1.1.1.59
   H(+) + NADH(2-) + 3-oxopropanoate <-> NAD(+) + 3-hydroxypropanoate  (intracellular)
   Genes: MetaCyc_GJ8X_180_MONOMER
   KEGG R01608

9. R03158, EC 3.1.2.4
   H(+) + CoA + 3-hydroxypropanoate <-> 3-hydroxypropanoyl-CoA(4-) + H2O  (intracellular)
   KEGG R03158

10. 3-Hydroxypropionyl-CoA hydro-lyase, EC 4.2.1.116, 4.2.1.17
   H2O + acryloyl-CoA(4-) <-> 3-hydroxypropanoyl-CoA(4-)  (intracellular)
   Genes: Pnap_3369 or MetaCyc_GJ8X_1832_MONOMER
   KEGG R03045

11. (S)-Methylmalonate semialdehyde:NAD+ oxidoreductase (CoA-propanoylating), EC 1.2.1.27
   CoA + NAD(+) + (S)-methylmalonate semialdehyde <-> NADH(2-) + CO(2) + propionyl-CoA(4-)  (intracellular)
   Genes: Pnap_3801
   KEGG R00935

12. 3-Oxopropanoate:NAD+ oxidoreductase (decarboxylating, CoA-acetylating), EC 1.2.1.18
   H(+) + NADH(2-) + (R)-methylmalonyl-CoA(5-) <-> CoA + NAD(+) + (S)-methylmalonate semialdehyde  (intracellular)
   Genes: Pnap_3801
   KEGG R03381

13. Propane-1,3-diol:NAD+ 1-oxidoreductase, EC 1.1.1.1, 1.1.1.202
   H(+) + NADH(2-) + propanal <-> propan-1-ol + NAD(+)  (intracellular)
   Genes: MetaCyc_GJ8X_1229_MONOMER or MetaCyc_GJ8X_1249_MONOMER or MetaCyc_GJ8X_1310_MONOMER or MetaCyc_GJ8X_1440_MONOMER or MetaCyc_GJ8X_1874_MONOMER or MetaCyc_GJ8X_2104_MONOMER or MetaCyc_GJ8X_2168_MONOMER or MetaCyc_GJ8X_2334_MONOMER or MetaCyc_GJ8X_2616_MONOMER or MetaCyc_GJ8X_3279_MONOMER or MetaCyc_GJ8X_3907_MONOMER or MetaCyc_GJ8X_3964_MONOMER
   KEGG R02377

14. Propanoyl-CoA:carbon-dioxide ligase (ADP-forming), EC 6.4.1.3
   H(+) + (S)-methylmalonyl-CoA(5-) + ADP + phosphate <-> ATP + bicarbonate + propionyl-CoA(4-)  (intracellular)
   Genes: Pnap_2379 or Pnap_2381
   KEGG R01859

15. Acetyl-CoA:carbon-dioxide ligase (ADP-forming), EC 6.4.1.2
   H(+) + malonyl-CoA(5-) + ADP + phosphate <-> acetyl-CoA(4-) + ATP + bicarbonate  (intracellular)
   Genes: Pnap_2891 or Pnap_3048 or Pnap_3391 or Pnap_3392
   KEGG R00742

16. Propionyladenylate:CoA propionyltransferase, EC 6.2.1.1, 6.2.1.17
   H(+) + AMP + propionyl-CoA(4-) <-> CoA + propanoyl-AMP(1-)  (intracellular)
   Genes: Pnap_1804 or Pnap_2880
   KEGG R00926

17. ATP:propanoate adenylyltransferase, EC 2.8.3.1, 6.2.1.1, 6.2.1.17
   H(+) + ATP + propionate <-> diphosphate(3-) + propanoyl-AMP(1-)  (intracellular)
   Genes: Pnap_1804 or Pnap_2880
   KEGG R01354

18. Propanoyl-CoA:(acceptor) 2,3-oxidoreductase, EC 1.3.8.7, 1.3.99.3
   Electron-transferring flavoprotein + propionyl-CoA(4-) <-> a reduced electron-transfer flavoprotein + acryloyl-CoA(4-)  (intracellular)
   Genes: Pnap_1911 or Pnap_2142 or Pnap_2701 or Pnap_3620
   KEGG R04432

19. Propan-2-ol:NADP+ oxidoreductase, EC 1.1.1.2, 1.1.1.80
   H(+) + acetone + NADPH <-> propan-2-ol + NADP(+)  (intracellular)
   Genes: MetaCyc_GJ8X_3907_MONOMER
   KEGG R01550

20. glycerone-phosphate phosphate-lyase (methylglyoxal-forming), EC 4.2.3.3
   methylglyoxal + phosphate <-> glycerone phosphate  (intracellular)
   Genes: Pnap_0042 or MetaCyc_GJ8X_42_MONOMER
   KEGG R01016

21. (2S,3R)-3-Hydroxybutane-1,2,3-tricarboxylate hydro-lyase, EC 4.2.1.99
   (2S,3R)-3-hydroxybutane-1,2,3-tricarboxylate <-> (Z)-but-2-ene-1,2,3-tricarboxylate + H2O  (intracellular)
   Genes: Pnap_3027
   KEGG R04425

22. ATP:propanoate phosphotransferase, EC 2.7.2.1, 2.7.2.15
   ATP + propionate <-> propanoyl phosphate + ADP  (intracellular)
   Genes: Pnap_3569 or Pnap_4498 or Pnap_4526
   KEGG R01353

23. Succinate:CoA ligase (ADP-forming), EC 6.2.1.4, 6.2.1.5
   ADP + phosphate + succinyl-CoA(5-) <-> CoA + succinate(2-) + ATP  (intracellular)
   Genes: Pnap_3952 or Pnap_3953
   KEGG R00405

24. Succinate:CoA ligase (GDP-forming), EC 6.2.1.4
   H(+) + CoA + succinate(2-) + GTP <-> GDP(2-) + phosphate + succinyl-CoA(5-)  (intracellular)
   Genes: Pnap_3952 or Pnap_3953
   KEGG R00432

25. (R)-Methylmalonyl-CoA CoA-carbonylmutase, EC 5.4.99.2
   succinyl-CoA(5-) <-> (R)-methylmalonyl-CoA(5-)  (intracellular)
   Genes: Pnap_2383 or Pnap_3524
   KEGG R00833